# Cardiolipin Biosynthesis CL(18:1(9Z)/16:1(9Z)/16:0/16:0) (SMP0214234)

Organism: Homo sapiens
Category: Metabolite Pathway / Metabolic

## Reactions among these elements
1. Dihydroxyacetone phosphate + NADH => Glycerol 3-phosphate + NAD; catalyst: Glycerol-3-phosphate dehydrogenase [NAD(+)], cytoplasmic (GPD1)
2. Oleoyl-CoA + Glycerol 3-phosphate => Coenzyme A + LysoPA(18:1(9Z)/0:0); catalyst: Glycerol-3-phosphate acyltransferase (GPAM), glycerol-3-phosphate acyltransferase
3. LysoPA(18:1(9Z)/0:0) + Palmitoleyl-CoA => PA(18:1(9Z)/16:1(9Z)) + Coenzyme A; catalyst: 1-Acyl-sn-glycerol-3-phosphate acyltransferase epsilon (AGPAT5)
4. Cytidine triphosphate + PA(18:1(9Z)/16:1(9Z)) => Pyrophosphate + CDP-DG(18:1(9Z)/16:1(9Z)); catalyst: Phosphatidate cytidylyltransferase 2 (CDS2)
5. CDP-DG(18:1(9Z)/16:1(9Z)) + Glycerol 3-phosphate => PGP(18:1(9Z)/16:1(9Z)) + Cytidine monophosphate; catalyst: CDP-diacylglycerol--glycerol-3-phosphate 3-phosphatidyltransferase, mitochondrial (PGS1)

## Proteins
Glycerol-3-phosphate dehydrogenase [NAD(+)], cytoplasmic (GPD1, P21695); 1-Acyl-sn-glycerol-3-phosphate acyltransferase epsilon (AGPAT5, Q9NUQ2); Phosphatidate cytidylyltransferase 2 (CDS2, O95674); CDP-diacylglycerol--glycerol-3-phosphate 3-phosphatidyltransferase, mitochondrial (PGS1, Q32NB8); Phosphatidylglycerophosphatase and protein-tyrosine phosphatase 1 (PTPMT1, Q8WUK0); Cardiolipin synthase (CRLS1, Q9UJA2); Glycerol-3-phosphate acyltransferase

## Genes in the diagram
GPAM

## Metabolites
CDP-DG(16:0/16:0); CDP-DG(18:1(9Z)/16:1(9Z)); Coenzyme A; Cytidine monophosphate; Cytidine triphosphate; Dihydroxyacetone phosphate; Glycerol 3-phosphate; Hydrogen Ion; LysoPA(18:1(9Z)/0:0); NAD; NADH; Oleoyl-CoA; PA(18:1(9Z)/16:1(9Z)); Palmitoleyl-CoA; PG(16:0/16:0); PGP(18:1(9Z)/16:1(9Z)); Phosphate; Pyrophosphate; Water

## Summary
Cardiolipin (CL) is an important component of the inner mitochondrial membrane where it constitutes about 20% of the total lipid composition. It is essential for the optimal function of numerous enzymes that are involved in mitochondrial energy metabolism (Wikipedia). Cardiolipin biosynthesis occurs mainly in the mitochondria, but there also exists an alternative synthesis route for CDP-diacylglycerol that takes place in the endoplasmic reticulum. This second route may supplement this pathway. All membrane-localized enzymes are coloured dark green in the image. First, dihydroxyacetone phosphate (or glycerone phosphate) from glycolysis is used by the cytosolic enzyme glycerol-3-phosphate dehydrogenase [NAD(+)] to synthesize sn-glycerol 3-phosphate. Second, the mitochondrial outer membrane enzyme glycerol-3-phosphate acyltransferase esterifies an acyl-group to the sn-1 position of sn-glycerol 3-phosphate to form 1-acyl-sn-glycerol 3-phosphate (lysophosphatidic acid or LPA). Third, the enzyme 1-acyl-sn-glycerol-3-phosphate acyltransferase converts LPA into phosphatidic acid (PA or 1,2-diacyl-sn-glycerol 3-phosphate) by esterifying an acyl-group to the sn-2 position of the glycerol backbone. PA is then transferred to the inner mitochondrial membrane to continue cardiolipin synthesis. Fourth, magnesium-dependent phosphatidate cytidylyltransferase catalyzes the conversion of PA into CDP-diacylglycerol. Fifth, CDP-diacylglycerol--glycerol-3-phosphate 3-phosphatidyltransferase synthesizes phosphatidylglycerophosphate (PGP). Sixth, phosphatidylglycerophosphatase and protein-tyrosine phosphatase dephosphorylates PGP to form phosphatidylglycerol (PG). Last, cardiolipin synthase catalyzes the synthesis of cardiolipin by transferring a phosphatidyl group from a second CDP-diacylglycerol to PG. It requires a divalent metal cation cofactor.

## References
PMID 16678169, PMID 21173190, PMID 22409430, PMID 18238778, PMID 16460752, PMID 24549054, PMID 7772607, PMID 14702039, PMID 17974005